A KEGG organism pathway
Organism: Bacillus amyloliquefaciens XH7 (Prokaryotes > Bacteria > Bacilli > Bacillus) (part 1 of 2)
The steps and any description are KEGG's general ones. This genome's genes are matched to them by orthology.

[Reaction sequence 1]
1) beta-D-Glucose 6-phosphate <=> D-Glucono-1,5-lactone 6-phosphate. beta-D-Glucose 6-phosphate + NADP+ <=> D-Glucono-1,5-lactone 6-phosphate + NADPH + H+ (R02736, EC 1.1.1.363, 1.1.1.49). Catalysed by glucose-6-phosphate 1-dehydrogenase: zwf (BAXH7_02495). Alternatively: beta-D-Glucose 6-phosphate + NAD+ <=> D-Glucono-1,5-lactone 6-phosphate + NADH + H+ (R10907, EC 1.1.1.363). Catalysed by glucose-6-phosphate 1-dehydrogenase: zwf.
2) D-Glucono-1,5-lactone 6-phosphate <=> 6-Phospho-D-gluconate. D-Glucono-1,5-lactone 6-phosphate + H2O <=> 6-Phospho-D-gluconate (R02035, EC 3.1.1.31). Catalysed by 6-phosphogluconolactonase: ykgB (BAXH7_02172).
3) 6-Phospho-D-gluconate <=> D-Ribulose 5-phosphate. 6-Phospho-D-gluconate + NADP+ <=> D-Ribulose 5-phosphate + CO2 + NADPH + H+ (R01528, EC 1.1.1.44). Catalysed by 6-phosphogluconate dehydrogenase: yqjI (BAXH7_02497). Alternatively: 6-Phospho-D-gluconate + NAD+ <=> D-Ribulose 5-phosphate + CO2 + NADH + H+ (R10221, EC 1.1.1.343). Catalysed by 6-phosphogluconate dehydrogenase: yqjI.
4) D-Ribulose 5-phosphate <=> D-Xylulose 5-phosphate (R01529, EC 5.1.3.1). Catalysed by ribulose-phosphate 3-epimerase: rpe (BAXH7_01882).
5) From the product of step 3: D-Ribulose 5-phosphate <=> D-Ribose 5-phosphate. D-Ribose 5-phosphate <=> D-Ribulose 5-phosphate (R01056, EC 5.3.1.6). Catalysed by ribose 5-phosphate isomerase B: ywlF (BAXH7_03828).
6) D-Ribose 5-phosphate + D-Xylulose 5-phosphate <=> Sedoheptulose 7-phosphate + D-Glyceraldehyde 3-phosphate. Sedoheptulose 7-phosphate + D-Glyceraldehyde 3-phosphate <=> D-Ribose 5-phosphate + D-Xylulose 5-phosphate (R01641, EC 2.2.1.1). Catalysed by transketolase: tkt (BAXH7_01661).
7) Sedoheptulose 7-phosphate + D-Glyceraldehyde 3-phosphate <=> D-Erythrose 4-phosphate + D-Fructose 6-phosphate (R08575, EC 2.2.1.2). Catalysed by transaldolase: tal (BAXH7_03849).
8) D-Erythrose 4-phosphate + D-Xylulose 5-phosphate <=> D-Fructose 6-phosphate + D-Glyceraldehyde 3-phosphate. D-Fructose 6-phosphate + D-Glyceraldehyde 3-phosphate <=> D-Erythrose 4-phosphate + D-Xylulose 5-phosphate (R01067, EC 2.2.1.1). Catalysed by transketolase: tkt.
9) D-Fructose 6-phosphate <=> alpha-D-Glucose 6-phosphate. alpha-D-Glucose 6-phosphate <=> D-Fructose 6-phosphate (R13199, EC 5.3.1.9). Catalysed by glucose-6-phosphate isomerase: pgi (BAXH7_03183).
10) alpha-D-Glucose 6-phosphate <=> beta-D-Glucose 6-phosphate (R02739, EC 5.3.1.9). Catalysed by glucose-6-phosphate isomerase: pgi.

[Reaction sequence 2 (genes listed for only part of it)]
1) Oxaloacetate + Propanoyl-CoA <=> 2-Methylcitrate. 2-Methylcitrate + CoA <=> Propanoyl-CoA + Oxaloacetate + H2O (R00931, EC 2.3.3.5). Catalysed by 2-methylcitrate synthase: citZ (BAXH7_02930).
2) 2-Methylcitrate <=> 2-Methyl-trans-aconitate. Reaction R11263. No gene is listed for this step.
3) 2-Methyl-trans-aconitate <=> (Z)-But-2-ene-1,2,3-tricarboxylate. Reaction R11264. No gene is listed for this step.
Alternative to steps 2-3: 2-Methylcitrate <=> (Z)-But-2-ene-1,2,3-tricarboxylate. 2-Methylcitrate <=> (Z)-But-2-ene-1,2,3-tricarboxylate + H2O (R04424, EC 4.2.1.79). Catalysed by 2-methylcitrate dehydratase: prpD (BAXH7_02522).
4) (Z)-But-2-ene-1,2,3-tricarboxylate <=> (2S,3R)-3-Hydroxybutane-1,2,3-tricarboxylate. (2S,3R)-3-Hydroxybutane-1,2,3-tricarboxylate <=> (Z)-But-2-ene-1,2,3-tricarboxylate + H2O (R04425, EC 4.2.1.99). Catalysed by aconitate hydratase A / 2-methylisocitrate dehydratase: citB (BAXH7_01650).
5) (2S,3R)-3-Hydroxybutane-1,2,3-tricarboxylate <=> Succinate. (2S,3R)-3-Hydroxybutane-1,2,3-tricarboxylate <=> Pyruvate + Succinate (R00409, EC 4.1.3.30). Catalysed by methylisocitrate lyase: yqiQ (BAXH7_02521).
6) Succinate <=> Fumarate. Quinone + Succinate <=> Hydroquinone + Fumarate (R02164, EC 1.3.5.1). Catalysed by succinate dehydrogenase flavoprotein subunit: sdhA (BAXH7_02860); succinate dehydrogenase iron-sulfur subunit: sdhB (BAXH7_02859); succinate dehydrogenase cytochrome b subunit: sdhC (BAXH7_02861).
7) Fumarate <=> (S)-Malate. (S)-Malate <=> Fumarate + H2O (R01082, EC 4.2.1.2). Catalysed by fumarate hydratase, class II: fumC (BAXH7_03415).
8) (S)-Malate <=> Oxaloacetate. (S)-Malate + NAD+ <=> Oxaloacetate + NADH + H+ (R00342, EC 1.1.1.37). Catalysed by malate dehydrogenase: mdh (BAXH7_02928).

[Reaction sequence 3]
1) D-Ribulose 5-phosphate + Formaldehyde <=> D-arabino-Hex-3-ulose 6-phosphate (R05338, EC 4.1.2.43). Catalysed by 3-hexulose-6-phosphate synthase: hxlA (BAXH7_00321).
2) D-arabino-Hex-3-ulose 6-phosphate <=> D-Fructose 6-phosphate (R05339, EC 5.3.1.27). Catalysed by 6-phospho-3-hexuloisomerase: hxlB (BAXH7_00320).
3) D-Fructose 6-phosphate <=> D-Fructose 1,6-bisphosphate. ATP + D-Fructose 6-phosphate <=> ADP + D-Fructose 1,6-bisphosphate (R00756, EC 2.7.1.11). Catalysed by 6-phosphofructokinase 1: pfkA (BAXH7_02935).
4) D-Fructose 1,6-bisphosphate <=> D-Glyceraldehyde 3-phosphate. D-Fructose 1,6-bisphosphate <=> Glycerone phosphate + D-Glyceraldehyde 3-phosphate (R01068, EC 4.1.2.13). Catalysed by fructose-bisphosphate aldolase, class II: fbaA (BAXH7_03850).

[Reaction sequence 4]
1) Sulfate <=> Adenylyl sulfate. ATP + Sulfate <=> Diphosphate + Adenylyl sulfate (R00529, EC 2.7.7.4). Catalysed by sulfate adenylyltransferase: sat (BAXH7_01903).
2) Adenylyl sulfate <=> 3'-Phosphoadenylyl sulfate. ATP + Adenylyl sulfate <=> ADP + 3'-Phosphoadenylyl sulfate (R00509, EC 2.7.1.25). Catalysed by adenylylsulfate kinase: cysC (BAXH7_01902).
3) 3'-Phosphoadenylyl sulfate <=> Sulfite. Thioredoxin + 3'-Phosphoadenylyl sulfate <=> Thioredoxin disulfide + Sulfite + Adenosine 3',5'-bisphosphate (R02021, EC 1.8.4.8). Catalysed by phosphoadenosine phosphosulfate reductase: cysH (BAXH7_01905).
4) Sulfite <=> Hydrogen sulfide. Hydrogen sulfide + 3 NADP+ + 3 H2O <=> Sulfite + 3 NADPH + 3 H+ (R00858, EC 1.8.1.2). Catalysed by sulfite reductase (NADPH) flavoprotein alpha-component: yvgR (BAXH7_03461); sulfite reductase (NADPH) hemoprotein beta-component: yvgQ (BAXH7_03460).

[Reaction sequence 5]
1) Acetyl-CoA <=> Acetyl phosphate. Acetyl-CoA + Orthophosphate <=> CoA + Acetyl phosphate (R00230, EC 2.3.1.8). Catalysed by phosphate acetyltransferase: eutD (BAXH7_03902).
2) Acetyl phosphate <=> Acetate. ATP + Acetate <=> ADP + Acetyl phosphate (R00315, EC 2.7.2.1). Catalysed by acetate kinase: ackA (BAXH7_02953).

[Reaction sequence 6 (genes listed for only part of it)]
1) CO2 + D-Ribulose 1,5-bisphosphate <=> 3-Phospho-D-glycerate. Reaction R00024. No gene is listed for this step.
2) 3-Phospho-D-glycerate <=> 3-Phospho-D-glyceroyl phosphate. ATP + 3-Phospho-D-glycerate <=> ADP + 3-Phospho-D-glyceroyl phosphate (R01512, EC 2.7.2.3). Catalysed by phosphoglycerate kinase: pgk (BAXH7_03530).
3) 3-Phospho-D-glyceroyl phosphate <=> D-Glyceraldehyde 3-phosphate. D-Glyceraldehyde 3-phosphate + Orthophosphate + NAD+ <=> 3-Phospho-D-glyceroyl phosphate + NADH + H+ (R01061, EC 1.2.1.12, 1.2.1.59). Catalysed by glyceraldehyde 3-phosphate dehydrogenase (phosphorylating): gapA (BAXH7_03531); glyceraldehyde-3-phosphate dehydrogenase (NAD(P)+) (phosphorylating): gapB (BAXH7_02918). Alternatively: D-Glyceraldehyde 3-phosphate + Orthophosphate + NADP+ <=> 3-Phospho-D-glyceroyl phosphate + NADPH + H+ (R01063, EC 1.2.1.59). Catalysed by glyceraldehyde-3-phosphate dehydrogenase (NAD(P)+) (phosphorylating): gapB.
4) D-Glyceraldehyde 3-phosphate <=> Glycerone phosphate (R01015, EC 5.3.1.1). Catalysed by triosephosphate isomerase (TIM): tpiA (BAXH7_03529).
5) D-Glyceraldehyde 3-phosphate + Glycerone phosphate <=> D-Fructose 1,6-bisphosphate. Reaction R01068 (fbaA), as in step 4 of reaction sequence 3.
6) D-Fructose 1,6-bisphosphate <=> D-Fructose 6-phosphate. D-Fructose 1,6-bisphosphate + H2O <=> D-Fructose 6-phosphate + Orthophosphate (R00762, EC 3.1.3.11). Catalysed by fructose-1,6-bisphosphatase II: glpX (BAXH7_03847); fructose-1,6-bisphosphatase III: fbp (BAXH7_04136).
7) D-Fructose 6-phosphate + D-Glyceraldehyde 3-phosphate <=> D-Erythrose 4-phosphate + D-Xylulose 5-phosphate. Reaction R01067 (tkt), as in step 8 of reaction sequence 1.
8) D-Erythrose 4-phosphate + Glycerone phosphate <=> Sedoheptulose 1,7-bisphosphate. Sedoheptulose 1,7-bisphosphate <=> Glycerone phosphate + D-Erythrose 4-phosphate (R01829, EC 4.1.2.13). Catalysed by fructose-bisphosphate aldolase, class II: fbaA.
9) From the product of step 7: D-Erythrose 4-phosphate + D-Fructose 6-phosphate <=> Sedoheptulose 7-phosphate + D-Glyceraldehyde 3-phosphate. Reaction R08575 (tal), as in step 7 of reaction sequence 1.
10) From the product of step 8: Sedoheptulose 1,7-bisphosphate <=> Sedoheptulose 7-phosphate. Reaction R01845. No gene is listed for this step.
11) Sedoheptulose 7-phosphate + D-Glyceraldehyde 3-phosphate <=> D-Ribose 5-phosphate + D-Xylulose 5-phosphate. Reaction R01641 (tkt), as in step 6 of reaction sequence 1.
12) D-Ribose 5-phosphate <=> D-Ribulose 5-phosphate. Reaction R01056 (ywlF), as in step 5 of reaction sequence 1.
13) From the product of step 11: D-Xylulose 5-phosphate <=> D-Ribulose 5-phosphate. Reaction R01529 (rpe), as in step 4 of reaction sequence 1.
14) D-Ribulose 5-phosphate <=> D-Ribulose 1,5-bisphosphate. Reaction R01523. No gene is listed for this step.

[Reaction sequence 7 (genes listed for only part of it)]
1) Acetyl-CoA <=> Pyruvate. Reaction R01196 or R10866. No gene is listed for this step.
2) Pyruvate <=> Phosphoenolpyruvate. Reaction R00199 or R00206. No gene is listed for this step.
3) Phosphoenolpyruvate <=> Oxaloacetate. Reaction R00345. No gene is listed for this step.
Alternative to steps 2-3: Pyruvate <=> Oxaloacetate. ATP + Pyruvate + HCO3- <=> ADP + Orthophosphate + Oxaloacetate (R00344, EC 6.4.1.1). Catalysed by pyruvate carboxylase: pycA (BAXH7_01982).
4) Oxaloacetate <=> (S)-Malate. Reaction R00342 (mdh), as in step 8 of reaction sequence 2.
5) (S)-Malate <=> Fumarate. Reaction R01082 (fumC), as in step 7 of reaction sequence 2.
6) Fumarate <=> Succinate. Reaction R02164 (sdhA, sdhB, sdhC), as in step 6 of reaction sequence 2.
7) Succinate <=> Succinyl-CoA. ATP + Succinate + CoA <=> ADP + Orthophosphate + Succinyl-CoA (R00405, EC 6.2.1.5). Catalysed by succinyl-CoA synthetase alpha subunit: sucD (BAXH7_01852); succinyl-CoA synthetase beta subunit: sucC (BAXH7_01853).
8) Succinyl-CoA <=> 2-Oxoglutarate. Reaction R01197. No gene is listed for this step.
9) 2-Oxoglutarate <=> Isocitrate. Isocitrate + NADP+ <=> 2-Oxoglutarate + CO2 + NADPH + H+ (R00267, EC 1.1.1.42). Catalysed by isocitrate dehydrogenase: icd (BAXH7_02929).
10) Isocitrate <=> cis-Aconitate. Isocitrate <=> cis-Aconitate + H2O (R01900, EC 4.2.1.3). Catalysed by aconitate hydratase A / 2-methylisocitrate dehydratase: citB.
11) cis-Aconitate <=> Citrate. Citrate <=> cis-Aconitate + H2O (R01325, EC 4.2.1.3). Catalysed by aconitate hydratase A / 2-methylisocitrate dehydratase: citB.
12) Citrate <=> (3S)-Citryl-CoA. Reaction R01322. No gene is listed for this step.
13) (3S)-Citryl-CoA <=> Oxaloacetate + Acetyl-CoA. Reaction R00354. No gene is listed for this step.

[Reaction sequence 8]
1) Nitrate <=> Nitrite. Nitrite + Acceptor + H2O <=> Nitrate + Reduced acceptor (R00798, EC 1.7.99.-). Catalysed by nitrate reductase / nitrite oxidoreductase, alpha subunit: narG (BAXH7_03864); nitrate reductase / nitrite oxidoreductase, beta subunit: narH (BAXH7_03863); nitrate reductase gamma subunit: narI (BAXH7_03861).
2) Nitrite <=> Ammonia. Ammonia + 3 NAD+ + 2 H2O <=> Nitrite + 3 NADH + 3 H+ (R00787, EC 1.7.1.4). Catalysed by nitrite reductase [NAD(P)H] small subunit: nasE (BAXH7_00310); nitrite reductase [NAD(P)H] large subunit: nasD (BAXH7_00311). Alternatively: Ammonia + 3 NADP+ + 2 H2O <=> Nitrite + 3 NADPH + 3 H+ (R00789, EC 1.7.1.4). Catalysed by nitrite reductase [NAD(P)H] small subunit: nasE; nitrite reductase [NAD(P)H] large subunit: nasD.

[Further reactions]
Acetyl-CoA <=> Malonyl-CoA. ATP + Acetyl-CoA + HCO3- <=> ADP + Orthophosphate + Malonyl-CoA (R00742, EC 6.4.1.2). Catalysed by acetyl-CoA carboxylase, biotin carboxylase subunit: yngH (BAXH7_01598), accC (BAXH7_02553); acetyl-CoA carboxylase carboxyl transferase subunit alpha: accA (BAXH7_02936); acetyl-CoA carboxylase carboxyl transferase subunit beta: accD (BAXH7_02937); acetyl-CoA carboxylase biotin carboxyl carrier protein: BAXH7_01599, accB (BAXH7_02554).
Propenoyl-CoA <=> Propanoyl-CoA. Propanoyl-CoA + NADP+ <=> Propenoyl-CoA + NADPH + H+ (R00919, EC 1.3.1.-). Catalysed by acrylyl-CoA reductase (NADPH): yhfP (BAXH7_00573).
Propanoyl-CoA <=> (S)-Methylmalonyl-CoA. ATP + Propanoyl-CoA + HCO3- <=> ADP + Orthophosphate + (S)-Methylmalonyl-CoA (R01859, EC 6.4.1.3). Catalysed by propionyl-CoA carboxylase beta subunit: yqjD (BAXH7_02503).
(S)-Methylmalonyl-CoA <=> (R)-Methylmalonyl-CoA. (R)-Methylmalonyl-CoA <=> (S)-Methylmalonyl-CoA (R02765, EC 5.1.99.1). Catalysed by methylmalonyl-CoA/ethylmalonyl-CoA epimerase: yqjC (BAXH7_02504).
Crotonoyl-CoA <=> (S)-3-Hydroxybutanoyl-CoA. (S)-3-Hydroxybutanoyl-CoA <=> Crotonoyl-CoA + H2O (R03026, EC 4.2.1.17). Catalysed by enoyl-CoA hydratase: ysiB (BAXH7_02869).
(S)-3-Hydroxybutanoyl-CoA <=> Acetoacetyl-CoA. (S)-3-Hydroxybutanoyl-CoA + NAD+ <=> Acetoacetyl-CoA + NADH + H+ (R01975, EC 1.1.1.35). Catalysed by 3-hydroxyacyl-CoA dehydrogenase: yusL (BAXH7_03392).
Acetoacetyl-CoA <=> Acetyl-CoA. 2 Acetyl-CoA <=> CoA + Acetoacetyl-CoA (R00238, EC 2.3.1.16, 2.3.1.9). Catalysed by acetyl-CoA C-acetyltransferase: yhfS (BAXH7_01016), mmgA (BAXH7_02526); acetyl-CoA acyltransferase: yusK (BAXH7_03391).
Catechol <=> 2-Hydroxymuconate semialdehyde. Catechol + Oxygen <=> 2-Hydroxymuconate semialdehyde (R00816, EC 1.13.11.2). Catalysed by catechol 2,3-dioxygenase: yfiE (BAXH7_00797).
2-Hydroxymuconate <=> gamma-Oxalocrotonate (R03966, EC 5.3.2.6). Catalysed by 4-oxalocrotonate tautomerase: ywhB (BAXH7_03881).
4-Methylcatechol <=> 2-Hydroxy-5-methyl-cis,cis-muconic semialdehyde. 4-Methylcatechol + Oxygen <=> 2-Hydroxy-5-methyl-cis,cis-muconic semialdehyde (R05295, EC 1.13.11.2). Catalysed by catechol 2,3-dioxygenase: yfiE.
2-Hydroxy-5-methyl-cis,cis-muconate <=> 2-Oxo-5-methyl-cis-muconate (R05389, EC 5.3.2.6). Catalysed by 4-oxalocrotonate tautomerase: ywhB.
(2S)-Ethylmalonyl-CoA <=> (2R)-Ethylmalonyl-CoA (R09979, EC 5.1.99.1). Catalysed by methylmalonyl-CoA/ethylmalonyl-CoA epimerase: yqjC.
Oxaloacetate + Acetyl-CoA <=> Citrate. Citrate + CoA <=> Acetyl-CoA + H2O + Oxaloacetate (R00351, EC 2.3.3.1, 2.3.3.5). Catalysed by citrate synthase: citA (BAXH7_00921), mmgD (BAXH7_02523); 2-methylcitrate synthase: citZ.
Isocitrate <=> Oxalosuccinate. Isocitrate + NADP+ <=> Oxalosuccinate + NADPH + H+ (R01899, EC 1.1.1.42). Catalysed by isocitrate dehydrogenase: icd.
Oxalosuccinate <=> 2-Oxoglutarate. Oxalosuccinate <=> 2-Oxoglutarate + CO2 (R00268, EC 1.1.1.42). Catalysed by isocitrate dehydrogenase: icd.
2-Oxoglutarate <=> L-Glutamate. L-Glutamate + NADP+ + H2O <=> 2-Oxoglutarate + Ammonia + NADPH + H+ (R00248, EC 1.4.1.13). Catalysed by glutamate synthase (NADPH) large chain: gltA (BAXH7_01572); glutamate synthase (NADPH) small chain: gltD (BAXH7_01573).
5-Aminopentanoate <=> 5-Oxopentanoate. 5-Aminopentanoate + 2-Oxoglutarate <=> 5-Oxopentanoate + L-Glutamate (R02274, EC 2.6.1.48). Catalysed by 4-aminobutyrate aminotransferase / (S)-3-amino-2-methylpropionate transaminase / 5-aminovalerate transaminase: gabT (BAXH7_00376).
5-Oxopentanoate <=> Glutarate. 5-Oxopentanoate + NAD+ + H2O <=> Glutarate + NADH + H+ (R02401, EC 1.2.1.20). Catalysed by succinate-semialdehyde dehydrogenase / glutarate-semialdehyde dehydrogenase: gabD (BAXH7_00377).
L-Lysine <=> D-Lysine (R00460, EC 5.1.1.10). Catalysed by amino-acid racemase: racX (BAXH7_00496).
Glycine <=> L-Serine. 5,10-Methylenetetrahydrofolate + Glycine + H2O <=> Tetrahydrofolate + L-Serine (R00945, EC 2.1.2.1). Catalysed by glycine hydroxymethyltransferase: glyA (BAXH7_03826).
Hydroxypyruvate <=> D-Glycerate. D-Glycerate + NAD+ <=> Hydroxypyruvate + NADH + H+ (R01388, EC 1.1.1.81). Catalysed by glyoxylate/hydroxypyruvate/2-ketogluconate reductase: yvcT (BAXH7_03597).
D-Glycerate <=> 2-Phospho-D-glycerate. D-Glycerate + ATP <=> 2-Phospho-D-glycerate + ADP (R08572, EC 2.7.1.165). Catalysed by glycerate 2-kinase: glxK (BAXH7_00014).
2-Phospho-D-glycerate <=> Phosphoenolpyruvate. 2-Phospho-D-glycerate <=> Phosphoenolpyruvate + H2O (R00658, EC 4.2.1.11). Catalysed by enolase 1/2/3: eno (BAXH7_03527).
(3S)-3-Hydroxyadipyl-CoA <=> 3-Oxoadipyl-CoA. (3S)-3-Hydroxyadipyl-CoA + NAD+ <=> 3-Oxoadipyl-CoA + NADH + H+ (R06941, EC 1.1.1.157). Catalysed by 3-hydroxybutyryl-CoA dehydrogenase: mmgB (BAXH7_02525).
3-Oxoadipyl-CoA <=> Succinyl-CoA. Succinyl-CoA + Acetyl-CoA <=> CoA + 3-Oxoadipyl-CoA (R00829, EC 2.3.1.16). Catalysed by acetyl-CoA acyltransferase: yusK.
Acetate <=> Acetyl-CoA. ATP + Acetate + CoA <=> AMP + Diphosphate + Acetyl-CoA (R00235, EC 6.2.1.1). Catalysed by acetyl-CoA synthetase: ytcI (BAXH7_02962), acsA (BAXH7_02990).
10-Formyltetrahydrofolate <=> 5,10-Methenyltetrahydrofolate. 5,10-Methenyltetrahydrofolate + H2O <=> 10-Formyltetrahydrofolate + H+ (R01655, EC 3.5.4.9). Catalysed by methylenetetrahydrofolate dehydrogenase (NADP+) / methenyltetrahydrofolate cyclohydrolase: folD (BAXH7_02549).
5,10-Methenyltetrahydrofolate <=> 5,10-Methylenetetrahydrofolate. 5,10-Methylenetetrahydrofolate + NADP+ <=> 5,10-Methenyltetrahydrofolate + NADPH (R01220, EC 1.5.1.5). Catalysed by methylenetetrahydrofolate dehydrogenase (NADP+) / methenyltetrahydrofolate cyclohydrolase: folD.
5,10-Methylenetetrahydrofolate <=> 5-Methyltetrahydrofolate. 5-Methyltetrahydrofolate + NAD+ <=> 5,10-Methylenetetrahydrofolate + NADH + H+ (R07168, EC 1.5.1.54). Catalysed by methionine synthase / methylenetetrahydrofolate reductase (NADH): yitJ (BAXH7_01074).
(2R)-3-Sulfolactate <=> 3-Sulfopyruvate. (2R)-3-Sulfolactate + NAD+ <=> 3-Sulfopyruvate + NADH + H+ (R07136, EC 1.1.1.37). Catalysed by malate dehydrogenase: mdh.
L-Aspartate <=> 4-Phospho-L-aspartate. ATP + L-Aspartate <=> ADP + 4-Phospho-L-aspartate (R00480, EC 2.7.2.4). Catalysed by aspartate kinase: yclM (BAXH7_00364), dapG (BAXH7_01786), lysC (BAXH7_02863).
4-Phospho-L-aspartate <=> L-Aspartate 4-semialdehyde. L-Aspartate 4-semialdehyde + Orthophosphate + NADP+ <=> 4-Phospho-L-aspartate + NADPH + H+ (R02291, EC 1.2.1.11). Catalysed by aspartate-semialdehyde dehydrogenase: asd (BAXH7_01787).
L-Ribulose 5-phosphate <=> D-Xylulose 5-phosphate (R05850, EC 5.1.3.4). Catalysed by L-ribulose-5-phosphate 4-epimerase: araD (BAXH7_02896).
D-Altronate <=> 2-Dehydro-3-deoxy-D-gluconate. D-Altronate <=> 2-Dehydro-3-deoxy-D-gluconate + H2O (R01540, EC 4.2.1.7). Catalysed by altronate hydrolase: uxaA (BAXH7_02246).
3-Oxopropanoate <=> Acetyl-CoA. 3-Oxopropanoate + CoA + NAD+ <=> Acetyl-CoA + CO2 + NADH + H+ (R00705, EC 1.2.1.18, 1.2.1.27). Catalysed by malonate-semialdehyde dehydrogenase (acetylating) / methylmalonate-semialdehyde dehydrogenase: iolA (BAXH7_04109).
3-Oxopropanoate <=> Acetyl-CoA. 3-Oxopropanoate + CoA + NADP+ <=> Acetyl-CoA + CO2 + NADPH + H+ (R00706, EC 1.2.1.18). Catalysed by malonate-semialdehyde dehydrogenase (acetylating) / methylmalonate-semialdehyde dehydrogenase: iolA.
Oxaloacetate <=> Phosphoenolpyruvate. ATP + Oxaloacetate <=> ADP + Phosphoenolpyruvate + CO2 (R00341, EC 4.1.1.49). Catalysed by phosphoenolpyruvate carboxykinase (ATP): pckA (BAXH7_03068).
Nitrate <=> Nitrite. Nitrate + Hydroquinone <=> Nitrite + Quinone + H2O (R09497, EC 1.7.5.1). Catalysed by nitrate reductase / nitrite oxidoreductase, alpha subunit: narG; nitrate reductase / nitrite oxidoreductase, beta subunit: narH; nitrate reductase gamma subunit: narI.
Acetaldehyde <=> Acetate. Acetaldehyde + NAD+ + H2O <=> Acetate + NADH + H+ (R00710, EC 1.2.1.3). Catalysed by aldehyde dehydrogenase (NAD+): dhaS (BAXH7_01527), aldX (BAXH7_04120).
Glycolate <=> Glyoxylate. Glycolate + NADP+ <=> Glyoxylate + NADPH + H+ (R00465, EC 1.1.1.79). Catalysed by glyoxylate/hydroxypyruvate/2-ketogluconate reductase: yvcT.
Glycolate <=> Glyoxylate. Glycolate + Oxygen <=> Glyoxylate + Hydrogen peroxide (R00475, EC 1.1.3.15). Catalysed by glycolate dehydrogenase FAD-linked subunit: ysfC (BAXH7_02887); glycolate dehydrogenase iron-sulfur subunit: ysfD (BAXH7_02888).
Glycolate <=> Glyoxylate. Glycolate + Acceptor <=> Glyoxylate + Reduced acceptor (R00476, EC 1.1.99.14). Catalysed by glycolate dehydrogenase FAD-linked subunit: ysfC; glycolate dehydrogenase iron-sulfur subunit: ysfD.
Pyruvate <=> Phosphoenolpyruvate. ATP + Pyruvate <=> ADP + Phosphoenolpyruvate (R00200, EC 2.7.1.40). Catalysed by pyruvate kinase: pyk (BAXH7_02934).
Pyruvate <=> Acetyl-CoA. Pyruvate + CoA + NAD+ <=> Acetyl-CoA + CO2 + NADH + H+ (R00209, EC 1.2.1.104). Catalysed by pyruvate dehydrogenase E1 component subunit alpha: pdhA (BAXH7_02010); pyruvate dehydrogenase E1 component subunit beta: pdhB (BAXH7_02009); dihydrolipoyl dehydrogenase: acoL (BAXH7_00787), pdhD (BAXH7_02007), lpdV (BAXH7_02515); pyruvate dehydrogenase E2 component (dihydrolipoyllysine-residue acetyltransferase): acoC (BAXH7_00786), pdhC (BAXH7_02008).
Succinate semialdehyde <=> Succinate. Succinate semialdehyde + NAD+ + H2O <=> Succinate + NADH + H+ (R00713, EC 1.2.1.16). Catalysed by succinate-semialdehyde dehydrogenase / glutarate-semialdehyde dehydrogenase: gabD.
Succinate semialdehyde <=> Succinate. Succinate semialdehyde + NADP+ + H2O <=> Succinate + NADPH + H+ (R00714, EC 1.2.1.16, 1.2.1.79). Catalysed by succinate-semialdehyde dehydrogenase / glutarate-semialdehyde dehydrogenase: gabD.
(S)-3-Hydroxybutanoyl-CoA <=> Acetoacetyl-CoA. (S)-3-Hydroxybutanoyl-CoA + NADP+ <=> Acetoacetyl-CoA + NADPH + H+ (R01976, EC 1.1.1.157). Catalysed by 3-hydroxybutyryl-CoA dehydrogenase: mmgB.

This pathway is Microbial metabolism in diverse environments - Bacillus amyloliquefaciens XH7.
KEGG pathway bxh01120
Class: Pathway map
